Citrate cycle (TCA cycle) - Afipia carboxidovorans OM5 (Goettingen)
KEGG pathway ocg00020
Organism: Afipia carboxidovorans OM5 (Goettingen) (Prokaryotes > Bacteria > Alphaproteobacteria > Afipia)
Genes are placed on KEGG's reference pathway by orthology. The organism may not use every step.
Class: Metabolism > Carbohydrate metabolism

[Citrate cycle (TCA cycle, Krebs cycle) (module M00009, complete in this genome)]
Step 1: Acetyl-CoA + Oxaloacetate <=> Citrate. Citrate + CoA <=> Acetyl-CoA + H2O + Oxaloacetate (R00351, EC 2.3.3.1, 2.3.3.5). Catalysed by citrate synthase: gltA (OCA5_c20530); 2-methylcitrate synthase: prpC (OCA5_c10230).
Step 2: Citrate <=> Isocitrate. Citrate <=> cis-Aconitate + H2O (R01325, EC 4.2.1.3). Catalysed by aconitate hydratase A / 2-methylisocitrate dehydratase: acnA (OCA5_c33730). Then: Isocitrate <=> cis-Aconitate + H2O (R01900, EC 4.2.1.3). Catalysed by aconitate hydratase A / 2-methylisocitrate dehydratase: acnA. Alternatively: Citrate <=> Isocitrate (R01324, EC 4.2.1.3). Catalysed by aconitate hydratase A / 2-methylisocitrate dehydratase: acnA.
Step 3: Isocitrate => 2-Oxoglutarate. Isocitrate + NADP+ <=> Oxalosuccinate + NADPH + H+ (R01899, EC 1.1.1.42). Catalysed by isocitrate dehydrogenase: icd (OCA5_c25440). Then: Oxalosuccinate <=> 2-Oxoglutarate + CO2 (R00268, EC 1.1.1.42). Catalysed by isocitrate dehydrogenase: icd. Alternatively: Isocitrate + NADP+ <=> 2-Oxoglutarate + CO2 + NADPH + H+ (R00267, EC 1.1.1.42). Catalysed by isocitrate dehydrogenase: icd.
Step 4: 2-Oxoglutarate + Enzyme N6-(lipoyl)lysine => [Dihydrolipoyllysine-residue succinyltransferase] S-succinyldihydrolipoyllysine. 2-Oxoglutarate + Thiamin diphosphate <=> 3-Carboxy-1-hydroxypropyl-ThPP + CO2 (R00621, EC 1.2.4.2). Catalysed by 2-oxoglutarate dehydrogenase E1 component: sucA (OCA5_c33620). Then: 3-Carboxy-1-hydroxypropyl-ThPP + Enzyme N6-(lipoyl)lysine <=> [Dihydrolipoyllysine-residue succinyltransferase] S-succinyldihydrolipoyllysine + Thiamin diphosphate (R03316, EC 1.2.4.2). Catalysed by 2-oxoglutarate dehydrogenase E1 component: sucA. Alternatively: 2-Oxoglutarate + Enzyme N6-(lipoyl)lysine <=> [Dihydrolipoyllysine-residue succinyltransferase] S-succinyldihydrolipoyllysine + CO2 (R01700, EC 1.2.4.2). Catalysed by 2-oxoglutarate dehydrogenase E1 component: sucA.
Step 5: [Dihydrolipoyllysine-residue succinyltransferase] S-succinyldihydrolipoyllysine <=> Succinyl-CoA + Enzyme N6-(dihydrolipoyl)lysine. Succinyl-CoA + Enzyme N6-(dihydrolipoyl)lysine <=> CoA + [Dihydrolipoyllysine-residue succinyltransferase] S-succinyldihydrolipoyllysine (R02570, EC 2.3.1.61). Catalysed by 2-oxoglutarate dehydrogenase E2 component (dihydrolipoamide succinyltransferase): sucB (OCA5_c33610).
Step 6: Enzyme N6-(dihydrolipoyl)lysine <=> Enzyme N6-(lipoyl)lysine. Enzyme N6-(dihydrolipoyl)lysine + NAD+ <=> Enzyme N6-(lipoyl)lysine + NADH + H+ (R07618, EC 1.8.1.4). Catalysed by dihydrolipoyl dehydrogenase: lpd1 (OCA5_c17520), lpd2 (OCA5_c33590).
Step 7: Succinyl-CoA <=> Succinate. ATP + Succinate + CoA <=> ADP + Orthophosphate + Succinyl-CoA (R00405, EC 6.2.1.5). Catalysed by succinyl-CoA synthetase alpha subunit: sucD2 (OCA5_c13360), sucD3 (OCA5_c14960), sucD4 (OCA5_c15060); succinyl-CoA synthetase beta subunit: sucC1 (OCA5_c13350), sucC2 (OCA5_c14950), sucC3 (OCA5_c15070).
Step 8: Succinate <=> Fumarate. Quinone + Succinate <=> Hydroquinone + Fumarate (R02164, EC 1.3.5.1). Catalysed by succinate dehydrogenase flavoprotein subunit: sdhA (OCA5_c02310); succinate dehydrogenase iron-sulfur subunit: sdhB (OCA5_c02300); succinate dehydrogenase cytochrome b subunit: sdhC (OCA5_c02330); succinate dehydrogenase membrane anchor subunit: sdhD (OCA5_c02320).
Step 9: Fumarate <=> (S)-Malate. (S)-Malate <=> Fumarate + H2O (R01082, EC 4.2.1.2). Catalysed by fumarate hydratase, class I: fumA (OCA5_c25700); fumarate hydratase, class II: fumC (OCA5_c26980).
Step 10: (S)-Malate <=> Oxaloacetate. (S)-Malate + NAD+ <=> Oxaloacetate + NADH + H+ (R00342, EC 1.1.1.37). Catalysed by malate dehydrogenase: mdh (OCA5_c33630).

[Pyruvate oxidation, pyruvate => acetyl-CoA (module M00307, complete in this genome)]
Step 1: Pyruvate + Thiamin diphosphate => 2-(alpha-Hydroxyethyl)thiamine diphosphate. Pyruvate + Thiamin diphosphate <=> 2-(alpha-Hydroxyethyl)thiamine diphosphate + CO2 (R00014, EC 1.2.4.1). Catalysed by pyruvate dehydrogenase E1 component subunit alpha: pdhA (OCA5_c17470); pyruvate dehydrogenase E1 component subunit beta: pdhB (OCA5_c17480); pyruvate dehydrogenase E1 component: OCA5_c10070.
Step 2: 2-(alpha-Hydroxyethyl)thiamine diphosphate + Enzyme N6-(lipoyl)lysine <=> [Dihydrolipoyllysine-residue acetyltransferase] S-acetyldihydrolipoyllysine + Thiamin diphosphate (R03270, EC 1.2.4.1). Catalysed by pyruvate dehydrogenase E1 component subunit alpha: pdhA; pyruvate dehydrogenase E1 component subunit beta: pdhB; pyruvate dehydrogenase E1 component: OCA5_c10070.
Step 3: [Dihydrolipoyllysine-residue acetyltransferase] S-acetyldihydrolipoyllysine <=> Acetyl-CoA + Enzyme N6-(dihydrolipoyl)lysine. Acetyl-CoA + Enzyme N6-(dihydrolipoyl)lysine <=> CoA + [Dihydrolipoyllysine-residue acetyltransferase] S-acetyldihydrolipoyllysine (R02569, EC 2.3.1.12). Catalysed by pyruvate dehydrogenase E2 component (dihydrolipoyllysine-residue acetyltransferase): pdhC (OCA5_c17490).
  Alternative to steps 1-3: Pyruvate => Acetyl-CoA. Pyruvate + CoA + NAD+ <=> Acetyl-CoA + CO2 + NADH + H+ (R00209, EC 1.2.1.104). Catalysed by pyruvate dehydrogenase E1 component subunit alpha: pdhA; pyruvate dehydrogenase E1 component subunit beta: pdhB; pyruvate dehydrogenase E1 component: OCA5_c10070; dihydrolipoyl dehydrogenase: lpd1, lpd2; pyruvate dehydrogenase E2 component (dihydrolipoyllysine-residue acetyltransferase): pdhC.
Step 4: Enzyme N6-(dihydrolipoyl)lysine <=> Enzyme N6-(lipoyl)lysine. Reaction R07618 (lpd1, lpd2), as in step 6 of module M00009.

[Further reactions]
  Oxaloacetate => Phosphoenolpyruvate. ATP + Oxaloacetate <=> ADP + Phosphoenolpyruvate + CO2 (R00341, EC 4.1.1.49). Catalysed by phosphoenolpyruvate carboxykinase (ATP): pckA (OCA5_c05700).

[Modules complete in this genome]
  Citrate cycle, first carbon oxidation, oxaloacetate => 2-oxoglutarate (M00010)
  Citrate cycle, second carbon oxidation, 2-oxoglutarate => oxaloacetate (M00011)
  Gluconeogenesis, oxaloacetate => fructose-6P (M00003)
  Citrate cycle (TCA cycle, Krebs cycle) (M00009)
  Pyruvate oxidation, pyruvate => acetyl-CoA (M00307)
  Methylcitrate cycle (M00982)
